A KEGG organism pathway
Organism: Paenibacillus cellulosilyticus (Prokaryotes > Bacteria > Bacilli > Paenibacillus) (part 1 of 2)
The steps and any description are KEGG's general ones. This genome's genes are matched to them by orthology.

[Reaction sequence 1]
1. beta-D-Glucose 6-phosphate <=> D-Glucono-1,5-lactone 6-phosphate. beta-D-Glucose 6-phosphate + NADP+ <=> D-Glucono-1,5-lactone 6-phosphate + NADPH + H+ (R02736, EC 1.1.1.363, 1.1.1.49). Catalysed by glucose-6-phosphate 1-dehydrogenase: HUB94_23090. Alternatively: beta-D-Glucose 6-phosphate + NAD+ <=> D-Glucono-1,5-lactone 6-phosphate + NADH + H+ (R10907, EC 1.1.1.363). Catalysed by glucose-6-phosphate 1-dehydrogenase: HUB94_23090.
2. D-Glucono-1,5-lactone 6-phosphate <=> 6-Phospho-D-gluconate. D-Glucono-1,5-lactone 6-phosphate + H2O <=> 6-Phospho-D-gluconate (R02035, EC 3.1.1.31). Catalysed by 6-phosphogluconolactonase: HUB94_17660.
3. 6-Phospho-D-gluconate <=> D-Ribulose 5-phosphate. 6-Phospho-D-gluconate + NADP+ <=> D-Ribulose 5-phosphate + CO2 + NADPH + H+ (R01528, EC 1.1.1.44). Catalysed by 6-phosphogluconate dehydrogenase: gndA (HUB94_00915), gnd (HUB94_17335). Alternatively: 6-Phospho-D-gluconate + NAD+ <=> D-Ribulose 5-phosphate + CO2 + NADH + H+ (R10221, EC 1.1.1.343). Catalysed by 6-phosphogluconate dehydrogenase: gndA, gnd.
4. D-Ribulose 5-phosphate <=> D-Xylulose 5-phosphate (R01529, EC 5.1.3.1). Catalysed by ribulose-phosphate 3-epimerase: HUB94_00575.
5. From the product of step 3: D-Ribulose 5-phosphate <=> D-Ribose 5-phosphate. D-Ribose 5-phosphate <=> D-Ribulose 5-phosphate (R01056, EC 5.3.1.6). Catalysed by ribose 5-phosphate isomerase A: rpiA (HUB94_11660); ribose 5-phosphate isomerase B: rpiB (HUB94_27405).
6. D-Ribose 5-phosphate + D-Xylulose 5-phosphate <=> Sedoheptulose 7-phosphate + D-Glyceraldehyde 3-phosphate. Sedoheptulose 7-phosphate + D-Glyceraldehyde 3-phosphate <=> D-Ribose 5-phosphate + D-Xylulose 5-phosphate (R01641, EC 2.2.1.1). Catalysed by transketolase: HUB94_00335, tkt (HUB94_22355).
7. Sedoheptulose 7-phosphate + D-Glyceraldehyde 3-phosphate <=> D-Erythrose 4-phosphate + D-Fructose 6-phosphate (R08575, EC 2.2.1.2). Catalysed by transaldolase: fsa (HUB94_22580).
8. D-Erythrose 4-phosphate + D-Xylulose 5-phosphate <=> D-Fructose 6-phosphate + D-Glyceraldehyde 3-phosphate. D-Fructose 6-phosphate + D-Glyceraldehyde 3-phosphate <=> D-Erythrose 4-phosphate + D-Xylulose 5-phosphate (R01067, EC 2.2.1.1). Catalysed by transketolase: HUB94_00335, tkt.
9. D-Fructose 6-phosphate <=> alpha-D-Glucose 6-phosphate. alpha-D-Glucose 6-phosphate <=> D-Fructose 6-phosphate (R13199, EC 5.3.1.9). Catalysed by glucose-6-phosphate isomerase: HUB94_22340.
10. alpha-D-Glucose 6-phosphate <=> beta-D-Glucose 6-phosphate (R02739, EC 5.3.1.9). Catalysed by glucose-6-phosphate isomerase: HUB94_22340.

[Reaction sequence 2 (genes listed for only part of it)]
1. Oxaloacetate + Propanoyl-CoA <=> 2-Methylcitrate. 2-Methylcitrate + CoA <=> Propanoyl-CoA + Oxaloacetate + H2O (R00931, EC 2.3.3.5). Catalysed by 2-methylcitrate synthase: citZ (HUB94_19790), HUB94_17450.
2. 2-Methylcitrate <=> 2-Methyl-trans-aconitate. Reaction R11263. No gene is listed for this step.
3. 2-Methyl-trans-aconitate <=> (Z)-But-2-ene-1,2,3-tricarboxylate. Reaction R11264. No gene is listed for this step.
  Alternative to steps 2-3: 2-Methylcitrate <=> (Z)-But-2-ene-1,2,3-tricarboxylate. 2-Methylcitrate <=> (Z)-But-2-ene-1,2,3-tricarboxylate + H2O (R04424, EC 4.2.1.79). Catalysed by 2-methylcitrate dehydratase: HUB94_17445.
4. (Z)-But-2-ene-1,2,3-tricarboxylate <=> (2S,3R)-3-Hydroxybutane-1,2,3-tricarboxylate. (2S,3R)-3-Hydroxybutane-1,2,3-tricarboxylate <=> (Z)-But-2-ene-1,2,3-tricarboxylate + H2O (R04425, EC 4.2.1.99). Catalysed by aconitate hydratase A / 2-methylisocitrate dehydratase: acnA (HUB94_05945).
5. (2S,3R)-3-Hydroxybutane-1,2,3-tricarboxylate <=> Succinate. (2S,3R)-3-Hydroxybutane-1,2,3-tricarboxylate <=> Pyruvate + Succinate (R00409, EC 4.1.3.30). Catalysed by methylisocitrate lyase: prpB (HUB94_17455).
6. Succinate <=> Fumarate. Quinone + Succinate <=> Hydroquinone + Fumarate (R02164, EC 1.3.5.1). Catalysed by succinate dehydrogenase flavoprotein subunit: sdhA (HUB94_21320); succinate dehydrogenase iron-sulfur subunit: sdhB (HUB94_21315); succinate dehydrogenase cytochrome b subunit: HUB94_21325.
7. Fumarate <=> (S)-Malate. (S)-Malate <=> Fumarate + H2O (R01082, EC 4.2.1.2). Catalysed by fumarate hydratase, class I: HUB94_09745; fumarate hydratase, class II: fumC (HUB94_05740).
8. (S)-Malate <=> Oxaloacetate. (S)-Malate + NAD+ <=> Oxaloacetate + NADH + H+ (R00342, EC 1.1.1.37). Catalysed by malate dehydrogenase: mdh (HUB94_19780). Alternatively: (S)-Malate + Quinone <=> Oxaloacetate + Hydroquinone (R00361, EC 1.1.5.4). Catalysed by malate dehydrogenase (quinone): HUB94_25570.

[Reaction sequence 3]
1. L-Aspartate <=> 4-Phospho-L-aspartate. ATP + L-Aspartate <=> ADP + 4-Phospho-L-aspartate (R00480, EC 2.7.2.4). Catalysed by aspartate kinase: HUB94_13435, HUB94_16035, dapG (HUB94_18475).
2. 4-Phospho-L-aspartate <=> L-Aspartate 4-semialdehyde. L-Aspartate 4-semialdehyde + Orthophosphate + NADP+ <=> 4-Phospho-L-aspartate + NADPH + H+ (R02291, EC 1.2.1.11). Catalysed by aspartate-semialdehyde dehydrogenase: asd (HUB94_16885).
3. L-Aspartate 4-semialdehyde <=> L-2,4-Diaminobutanoate. L-Glutamate + L-Aspartate 4-semialdehyde <=> 2-Oxoglutarate + L-2,4-Diaminobutanoate (R06977, EC 2.6.1.76). Catalysed by diaminobutyrate-2-oxoglutarate transaminase: ectB (HUB94_15220), ectB (HUB94_17800).
4. L-2,4-Diaminobutanoate <=> N(gamma)-Acetyldiaminobutyrate. L-2,4-Diaminobutanoate + Acetyl-CoA <=> N(gamma)-Acetyldiaminobutyrate + CoA (R06978, EC 2.3.1.178). Catalysed by L-2,4-diaminobutyric acid acetyltransferase: ectA (HUB94_15225).
5. N(gamma)-Acetyldiaminobutyrate <=> Ectoine. N(gamma)-Acetyldiaminobutyrate <=> H2O + Ectoine (R06979, EC 4.2.1.108). Catalysed by L-ectoine synthase: HUB94_15230.

[Reaction sequence 4]
1. D-Galacturonate <=> D-Tagaturonate (R01983, EC 5.3.1.12). Catalysed by glucuronate isomerase: uxaC (HUB94_27875).
2. D-Tagaturonate <=> D-Altronate. D-Altronate + NAD+ <=> D-Tagaturonate + NADH + H+ (R02555, EC 1.1.1.58). Catalysed by tagaturonate reductase: HUB94_09020, HUB94_09690.
3. D-Altronate <=> 2-Dehydro-3-deoxy-D-gluconate. D-Altronate <=> 2-Dehydro-3-deoxy-D-gluconate + H2O (R01540, EC 4.2.1.7). Catalysed by altronate hydrolase: HUB94_09025.
4. 2-Dehydro-3-deoxy-D-gluconate <=> 2-Dehydro-3-deoxy-6-phospho-D-gluconate. ATP + 2-Dehydro-3-deoxy-D-gluconate <=> ADP + 2-Dehydro-3-deoxy-6-phospho-D-gluconate (R01541, EC 2.7.1.45). Catalysed by 2-dehydro-3-deoxygluconokinase: HUB94_19765.
5. 2-Dehydro-3-deoxy-6-phospho-D-gluconate <=> Pyruvate + D-Glyceraldehyde 3-phosphate. 2-Dehydro-3-deoxy-6-phospho-D-gluconate <=> D-Glyceraldehyde 3-phosphate + Pyruvate (R05605, EC 4.1.2.14). Catalysed by 2-dehydro-3-deoxyphosphogluconate aldolase / (4S)-4-hydroxy-2-oxoglutarate aldolase: HUB94_05735, HUB94_24225.

[Reaction sequence 5]
1. D-Ribulose 5-phosphate + Formaldehyde <=> D-arabino-Hex-3-ulose 6-phosphate (R05338, EC 4.1.2.43). Catalysed by 3-hexulose-6-phosphate synthase: hxlA (HUB94_23390).
2. D-arabino-Hex-3-ulose 6-phosphate <=> D-Fructose 6-phosphate (R05339, EC 5.3.1.27). Catalysed by 6-phospho-3-hexuloisomerase: hxlB (HUB94_23395).
3. D-Fructose 6-phosphate <=> D-Fructose 1,6-bisphosphate. ATP + D-Fructose 6-phosphate <=> ADP + D-Fructose 1,6-bisphosphate (R00756, EC 2.7.1.11). Catalysed by 6-phosphofructokinase 1: pfkA (HUB94_11090).
4. D-Fructose 1,6-bisphosphate <=> D-Glyceraldehyde 3-phosphate. D-Fructose 1,6-bisphosphate <=> Glycerone phosphate + D-Glyceraldehyde 3-phosphate (R01068, EC 4.1.2.13). Catalysed by fructose-bisphosphate aldolase, class II: fba (HUB94_28365).

[Reaction sequence 6]
1. Sulfate <=> Adenylyl sulfate. ATP + Sulfate <=> Diphosphate + Adenylyl sulfate (R00529, EC 2.7.7.4). Catalysed by sulfate adenylyltransferase subunit 1: HUB94_30610; sulfate adenylyltransferase subunit 2: cysD (HUB94_30615).
2. Adenylyl sulfate <=> 3'-Phosphoadenylyl sulfate. ATP + Adenylyl sulfate <=> ADP + 3'-Phosphoadenylyl sulfate (R00509, EC 2.7.1.25). Catalysed by adenylylsulfate kinase: cysC (HUB94_15240), cysC (HUB94_16805).
3. 3'-Phosphoadenylyl sulfate <=> Sulfite. Thioredoxin + 3'-Phosphoadenylyl sulfate <=> Thioredoxin disulfide + Sulfite + Adenosine 3',5'-bisphosphate (R02021, EC 1.8.4.8). Catalysed by phosphoadenosine phosphosulfate reductase: HUB94_26235.
4. Sulfite <=> Hydrogen sulfide. Hydrogen sulfide + 3 NADP+ + 3 H2O <=> Sulfite + 3 NADPH + 3 H+ (R00858, EC 1.8.1.2). Catalysed by sulfite reductase (NADPH) flavoprotein alpha-component: HUB94_10540, HUB94_12120; sulfite reductase (NADPH) hemoprotein beta-component: cysI (HUB94_10545).

[Reaction sequence 7]
1. Nitrate <=> Nitrite. Nitrite + Acceptor + H2O <=> Nitrate + Reduced acceptor (R00798, EC 1.7.99.-). Catalysed by assimilatory nitrate reductase catalytic subunit: HUB94_05080.
2. Nitrite <=> Ammonia. Ammonia + 3 NAD+ + 2 H2O <=> Nitrite + 3 NADH + 3 H+ (R00787, EC 1.7.1.4). Catalysed by nitrite reductase [NAD(P)H] small subunit: HUB94_11910, nirD (HUB94_27535); nitrite reductase [NAD(P)H] large subunit: HUB94_05075, HUB94_27540. Alternatively: Ammonia + 3 NADP+ + 2 H2O <=> Nitrite + 3 NADPH + 3 H+ (R00789, EC 1.7.1.4). Catalysed by nitrite reductase [NAD(P)H] small subunit: HUB94_11910, nirD; nitrite reductase [NAD(P)H] large subunit: HUB94_05075, HUB94_27540.

[Reaction sequence 8]
1. Acetyl-CoA <=> Acetyl phosphate. Acetyl-CoA + Orthophosphate <=> CoA + Acetyl phosphate (R00230, EC 2.3.1.8). Catalysed by putative phosphotransacetylase: HUB94_18355.
2. Acetyl phosphate <=> Acetate. ATP + Acetate <=> ADP + Acetyl phosphate (R00315, EC 2.7.2.1). Catalysed by acetate kinase: HUB94_14265.

[Reaction sequence 9 (genes listed for only part of it)]
1. CO2 + D-Ribulose 1,5-bisphosphate <=> 3-Phospho-D-glycerate. Reaction R00024. No gene is listed for this step.
2. 3-Phospho-D-glycerate <=> 3-Phospho-D-glyceroyl phosphate. ATP + 3-Phospho-D-glycerate <=> ADP + 3-Phospho-D-glyceroyl phosphate (R01512, EC 2.7.2.3). Catalysed by phosphoglycerate kinase: HUB94_03735.
3. 3-Phospho-D-glyceroyl phosphate <=> D-Glyceraldehyde 3-phosphate. D-Glyceraldehyde 3-phosphate + Orthophosphate + NAD+ <=> 3-Phospho-D-glyceroyl phosphate + NADH + H+ (R01061, EC 1.2.1.12). Catalysed by glyceraldehyde 3-phosphate dehydrogenase (phosphorylating): gap (HUB94_03730).
4. D-Glyceraldehyde 3-phosphate <=> Glycerone phosphate (R01015, EC 5.3.1.1). Catalysed by triosephosphate isomerase (TIM): HUB94_03740.
5. D-Glyceraldehyde 3-phosphate + Glycerone phosphate <=> D-Fructose 1,6-bisphosphate. Reaction R01068 (fba), as in step 4 of reaction sequence 5.
6. D-Fructose 1,6-bisphosphate <=> D-Fructose 6-phosphate. D-Fructose 1,6-bisphosphate + H2O <=> D-Fructose 6-phosphate + Orthophosphate (R00762, EC 3.1.3.11). Catalysed by fructose-1,6-bisphosphatase II: glpX (HUB94_22590).
7. D-Fructose 6-phosphate + D-Glyceraldehyde 3-phosphate <=> D-Erythrose 4-phosphate + D-Xylulose 5-phosphate. Reaction R01067 (HUB94_00335, tkt), as in step 8 of reaction sequence 1.
8. D-Erythrose 4-phosphate + Glycerone phosphate <=> Sedoheptulose 1,7-bisphosphate. Sedoheptulose 1,7-bisphosphate <=> Glycerone phosphate + D-Erythrose 4-phosphate (R01829, EC 4.1.2.13). Catalysed by fructose-bisphosphate aldolase, class II: fba.
9. From the product of step 7: D-Erythrose 4-phosphate + D-Fructose 6-phosphate <=> Sedoheptulose 7-phosphate + D-Glyceraldehyde 3-phosphate. Reaction R08575 (fsa), as in step 7 of reaction sequence 1.
10. From the product of step 8: Sedoheptulose 1,7-bisphosphate <=> Sedoheptulose 7-phosphate. Reaction R01845. No gene is listed for this step.
11. Sedoheptulose 7-phosphate + D-Glyceraldehyde 3-phosphate <=> D-Ribose 5-phosphate + D-Xylulose 5-phosphate. Reaction R01641 (HUB94_00335, tkt), as in step 6 of reaction sequence 1.
12. D-Ribose 5-phosphate <=> D-Ribulose 5-phosphate. Reaction R01056 (rpiA, rpiB), as in step 5 of reaction sequence 1.
13. From the product of step 11: D-Xylulose 5-phosphate <=> D-Ribulose 5-phosphate. Reaction R01529 (HUB94_00575), as in step 4 of reaction sequence 1.
14. D-Ribulose 5-phosphate <=> D-Ribulose 1,5-bisphosphate. Reaction R01523. No gene is listed for this step.

[Reaction sequence 10 (genes listed for only part of it)]
1. Acetyl-CoA <=> Pyruvate. 2 Reduced ferredoxin + Acetyl-CoA + CO2 + 2 H+ <=> 2 Oxidized ferredoxin + Pyruvate + CoA (R01196, EC 1.2.7.11). Catalysed by 2-oxoglutarate/2-oxoacid ferredoxin oxidoreductase subunit alpha: HUB94_18365; 2-oxoglutarate/2-oxoacid ferredoxin oxidoreductase subunit beta: HUB94_18360.
2. Pyruvate <=> Phosphoenolpyruvate. Reaction R00199 or R00206. No gene is listed for this step.
3. Phosphoenolpyruvate <=> Oxaloacetate. Orthophosphate + Oxaloacetate <=> H2O + Phosphoenolpyruvate + CO2 (R00345, EC 4.1.1.31). Catalysed by phosphoenolpyruvate carboxylase: ppc (HUB94_26075).
4. Oxaloacetate <=> (S)-Malate. Reaction R00342 (mdh), as in step 8 of reaction sequence 2.
5. (S)-Malate <=> Fumarate. Reaction R01082 (HUB94_09745, fumC), as in step 7 of reaction sequence 2.
6. Fumarate <=> Succinate. Reaction R02164 (sdhA, sdhB, HUB94_21325), as in step 6 of reaction sequence 2.
7. Succinate <=> Succinyl-CoA. ATP + Succinate + CoA <=> ADP + Orthophosphate + Succinyl-CoA (R00405, EC 6.2.1.5). Catalysed by succinyl-CoA synthetase alpha subunit: sucD (HUB94_18825); succinyl-CoA synthetase beta subunit: sucC (HUB94_18830).
8. Succinyl-CoA <=> 2-Oxoglutarate. 2 Reduced ferredoxin + Succinyl-CoA + CO2 + 2 H+ <=> 2 Oxidized ferredoxin + 2-Oxoglutarate + CoA (R01197, EC 1.2.7.11, 1.2.7.3). Catalysed by 2-oxoglutarate/2-oxoacid ferredoxin oxidoreductase subunit alpha: HUB94_18365; 2-oxoglutarate/2-oxoacid ferredoxin oxidoreductase subunit beta: HUB94_18360.
9. 2-Oxoglutarate <=> Isocitrate. Isocitrate + NADP+ <=> 2-Oxoglutarate + CO2 + NADPH + H+ (R00267, EC 1.1.1.42). Catalysed by isocitrate dehydrogenase: icd (HUB94_19785).
10. Isocitrate <=> cis-Aconitate. Isocitrate <=> cis-Aconitate + H2O (R01900, EC 4.2.1.3). Catalysed by aconitate hydratase: acnA.
11. cis-Aconitate <=> Citrate. Citrate <=> cis-Aconitate + H2O (R01325, EC 4.2.1.3). Catalysed by aconitate hydratase: acnA.
12. Citrate <=> (3S)-Citryl-CoA. Reaction R01322. No gene is listed for this step.
13. (3S)-Citryl-CoA <=> Oxaloacetate + Acetyl-CoA. Reaction R00354. No gene is listed for this step.

[Reaction sequence 11 (genes listed for only part of it)]
1. Glycine <=> L-Serine. 5,10-Methylenetetrahydrofolate + Glycine + H2O <=> Tetrahydrofolate + L-Serine (R00945, EC 2.1.2.1). Catalysed by glycine hydroxymethyltransferase: HUB94_27395.
2. L-Serine <=> Hydroxypyruvate. Reaction R00588. No gene is listed for this step.
3. Hydroxypyruvate <=> D-Glycerate. D-Glycerate + NAD+ <=> Hydroxypyruvate + NADH + H+ (R01388, EC 1.1.1.29). Catalysed by glycerate dehydrogenase: HUB94_19430.
4. D-Glycerate <=> 2-Phospho-D-glycerate. D-Glycerate + ATP <=> 2-Phospho-D-glycerate + ADP (R08572, EC 2.7.1.165). Catalysed by glycerate 2-kinase: HUB94_03400.
5. 2-Phospho-D-glycerate <=> Phosphoenolpyruvate. 2-Phospho-D-glycerate <=> Phosphoenolpyruvate + H2O (R00658, EC 4.2.1.11). Catalysed by enolase 1/2/3: eno (HUB94_03750).
6. Phosphoenolpyruvate <=> Oxaloacetate. Reaction R00345 (ppc), as in step 3 of reaction sequence 10.
7. Oxaloacetate <=> (S)-Malate. Reaction R00342 (mdh), as in step 8 of reaction sequence 2.
8. (S)-Malate <=> L-Malyl-CoA. Reaction R01256. No gene is listed for this step.
9. L-Malyl-CoA <=> Glyoxylate. Reaction R00473. No gene is listed for this step.
10. Glyoxylate <=> Glycine. Reaction R00588. No gene is listed for this step.

[Further reactions]
  Acetyl-CoA <=> Malonyl-CoA. ATP + Acetyl-CoA + HCO3- <=> ADP + Orthophosphate + Malonyl-CoA (R00742, EC 6.4.1.2). Catalysed by acetyl-CoA carboxylase, biotin carboxylase subunit: accC (HUB94_13515); acetyl-CoA carboxylase carboxyl transferase subunit alpha: HUB94_19830; acetyl-CoA carboxylase carboxyl transferase subunit beta: HUB94_19835; acetyl-CoA carboxylase biotin carboxyl carrier protein: accB (HUB94_13510), HUB94_28855.
  Crotonoyl-CoA <=> (S)-3-Hydroxybutanoyl-CoA. (S)-3-Hydroxybutanoyl-CoA <=> Crotonoyl-CoA + H2O (R03026, EC 4.2.1.17). Catalysed by enoyl-CoA hydratase: HUB94_06720.
  (S)-3-Hydroxybutanoyl-CoA <=> Acetoacetyl-CoA. (S)-3-Hydroxybutanoyl-CoA + NAD+ <=> Acetoacetyl-CoA + NADH + H+ (R01975, EC 1.1.1.35). Catalysed by 3-hydroxyacyl-CoA dehydrogenase: HUB94_28765; 3-hydroxyacyl-CoA dehydrogenase: HUB94_05670.
  Acetoacetyl-CoA <=> Acetyl-CoA. 2 Acetyl-CoA <=> CoA + Acetoacetyl-CoA (R00238, EC 2.3.1.16, 2.3.1.9). Catalysed by acetyl-CoA C-acetyltransferase: HUB94_17470; acetyl-CoA acyltransferase: HUB94_05675.
  4-Hydroxy-2-oxopentanoate <=> Pyruvate + Acetaldehyde. Acetaldehyde + Pyruvate <=> 4-Hydroxy-2-oxopentanoate (R00750, EC 4.1.3.39). Catalysed by 4-hydroxy 2-oxovalerate aldolase: HUB94_08205.
  Acetaldehyde <=> Acetyl-CoA. Acetaldehyde + CoA + NAD+ <=> Acetyl-CoA + NADH + H+ (R00228, EC 1.2.1.10). Catalysed by acetaldehyde dehydrogenase / alcohol dehydrogenase: adhE (HUB94_05755).
  Oxaloacetate + Acetyl-CoA <=> Citrate. Citrate + CoA <=> Acetyl-CoA + H2O + Oxaloacetate (R00351, EC 2.3.3.1, 2.3.3.5). Catalysed by citrate synthase: citZ; 2-methylcitrate synthase: citZ, HUB94_17450.
  Isocitrate <=> Oxalosuccinate. Isocitrate + NADP+ <=> Oxalosuccinate + NADPH + H+ (R01899, EC 1.1.1.42). Catalysed by isocitrate dehydrogenase: icd.
  Oxalosuccinate <=> 2-Oxoglutarate. Oxalosuccinate <=> 2-Oxoglutarate + CO2 (R00268, EC 1.1.1.42). Catalysed by isocitrate dehydrogenase: icd.
  2-Oxoglutarate <=> L-Glutamate. L-Glutamate + NADP+ + H2O <=> 2-Oxoglutarate + Ammonia + NADPH + H+ (R00248, EC 1.4.1.13, 1.4.1.4). Catalysed by glutamate dehydrogenase (NADP+): gdhA (HUB94_03290); glutamate synthase (NADPH) large chain: gltB (HUB94_23945); glutamate synthase (NADPH) small chain: HUB94_14925.
  trans-Cinnamate <=> cis-3-(3-Carboxyethenyl)-3,5-cyclohexadiene-1,2-diol. trans-Cinnamate + Oxygen + NADH + H+ <=> cis-3-(3-Carboxyethenyl)-3,5-cyclohexadiene-1,2-diol + NAD+ (R06783, EC 1.14.12.19). Catalysed by 3-phenylpropionate/trans-cinnamate dioxygenase ferredoxin reductase component: HUB94_25490; 3-phenylpropionate/trans-cinnamate dioxygenase ferredoxin component: HUB94_25495.
  (3S)-3-Hydroxyadipyl-CoA <=> 3-Oxoadipyl-CoA. (3S)-3-Hydroxyadipyl-CoA + NAD+ <=> 3-Oxoadipyl-CoA + NADH + H+ (R06941, EC 1.1.1.157, 1.1.1.35). Catalysed by 3-hydroxyacyl-CoA dehydrogenase: HUB94_28765; 3-hydroxybutyryl-CoA dehydrogenase: HUB94_08765, HUB94_14260, HUB94_17085, HUB94_17465.
  3-Oxoadipyl-CoA <=> Succinyl-CoA. Succinyl-CoA + Acetyl-CoA <=> CoA + 3-Oxoadipyl-CoA (R00829, EC 2.3.1.16). Catalysed by acetyl-CoA acyltransferase: HUB94_05675.
  Acetate <=> Acetyl-CoA. ATP + Acetate + CoA <=> AMP + Diphosphate + Acetyl-CoA (R00235, EC 6.2.1.1). Catalysed by acetyl-CoA synthetase: acsA (HUB94_00845), HUB94_17225.
  10-Formyltetrahydrofolate <=> 5,10-Methenyltetrahydrofolate. 5,10-Methenyltetrahydrofolate + H2O <=> 10-Formyltetrahydrofolate + H+ (R01655, EC 3.5.4.9). Catalysed by methylenetetrahydrofolate dehydrogenase (NADP+) / methenyltetrahydrofolate cyclohydrolase: folD (HUB94_13540), HUB94_25275.
  5,10-Methenyltetrahydrofolate <=> 5,10-Methylenetetrahydrofolate. 5,10-Methylenetetrahydrofolate + NADP+ <=> 5,10-Methenyltetrahydrofolate + NADPH (R01220, EC 1.5.1.5). Catalysed by methylenetetrahydrofolate dehydrogenase (NADP+) / methenyltetrahydrofolate cyclohydrolase: folD, HUB94_25275.
  (2R)-O-Phospho-3-sulfolactate <=> (2R)-3-Sulfolactate. (2R)-O-Phospho-3-sulfolactate + H2O <=> (2R)-3-Sulfolactate + Orthophosphate (R05789, EC 3.1.3.71). Catalysed by 2-phosphosulfolactate phosphatase: HUB94_13460.
  (2R)-3-Sulfolactate <=> 3-Sulfopyruvate. (2R)-3-Sulfolactate + NAD+ <=> 3-Sulfopyruvate + NADH + H+ (R07136, EC 1.1.1.37). Catalysed by malate dehydrogenase: mdh.
  L-Ribulose 5-phosphate <=> D-Xylulose 5-phosphate (R05850, EC 5.1.3.4). Catalysed by L-ribulose-5-phosphate 4-epimerase: araD (HUB94_05850).
  3-Oxopropanoate <=> Acetyl-CoA. 3-Oxopropanoate + CoA + NAD+ <=> Acetyl-CoA + CO2 + NADH + H+ (R00705, EC 1.2.1.18, 1.2.1.27). Catalysed by malonate-semialdehyde dehydrogenase (acetylating) / methylmalonate-semialdehyde dehydrogenase: HUB94_05345.
  3-Oxopropanoate <=> Acetyl-CoA. 3-Oxopropanoate + CoA + NADP+ <=> Acetyl-CoA + CO2 + NADPH + H+ (R00706, EC 1.2.1.18). Catalysed by malonate-semialdehyde dehydrogenase (acetylating) / methylmalonate-semialdehyde dehydrogenase: HUB94_05345.
  2-Oxo-2,3-dihydrofuran-5-acetate <=> 3-Oxoadipate. 2-Oxo-2,3-dihydrofuran-5-acetate + H2O <=> 3-Oxoadipate (R02991, EC 3.1.1.24). Catalysed by 3-oxoadipate enol-lactonase: HUB94_21855.
  Thiosulfate <=> Tetrathionate. 2 Thiosulfate + Decylubiquinone <=> Tetrathionate + Decylubiquinol (R07177, EC 1.8.5.2). Catalysed by thiosulfate dehydrogenase (quinone) large subunit: HUB94_03855, HUB94_10695.
  Acetaldehyde <=> Acetate. Acetaldehyde + NAD+ + H2O <=> Acetate + NADH + H+ (R00710, EC 1.2.1.3). Catalysed by aldehyde dehydrogenase (NAD+): HUB94_09590, HUB94_28210.
  Glycolate <=> Glyoxylate. Glycolate + NAD+ <=> Glyoxylate + NADH + H+ (R00717, EC 1.1.1.29). Catalysed by glycerate dehydrogenase: HUB94_19430.
  Pyruvate <=> Phosphoenolpyruvate. ATP + Pyruvate <=> ADP + Phosphoenolpyruvate (R00200, EC 2.7.1.40). Catalysed by pyruvate kinase: pyk (HUB94_19825), pyk (HUB94_25440).
  Pyruvate <=> Acetyl-CoA. Pyruvate + CoA + NAD+ <=> Acetyl-CoA + CO2 + NADH + H+ (R00209, EC 1.2.1.104). Catalysed by pyruvate dehydrogenase E1 component subunit alpha: pdhA (HUB94_14890); pyruvate dehydrogenase E1 component subunit beta: HUB94_14895; dihydrolipoyl dehydrogenase: lpdA (HUB94_13605), lpdA (HUB94_14905); pyruvate dehydrogenase E2 component (dihydrolipoyllysine-residue acetyltransferase): HUB94_14900.
  Pyruvate <=> Acetyl-CoA. Acetyl-CoA + Formate <=> CoA + Pyruvate (R00212, EC 2.3.1.54). Catalysed by formate C-acetyltransferase: pflB (HUB94_05750).
  (S)-3-Hydroxybutanoyl-CoA <=> Acetoacetyl-CoA. (S)-3-Hydroxybutanoyl-CoA + NADP+ <=> Acetoacetyl-CoA + NADPH + H+ (R01976, EC 1.1.1.157). Catalysed by 3-hydroxybutyryl-CoA dehydrogenase: HUB94_08765, HUB94_14260, HUB94_17085, HUB94_17465.
  L-Glutamate <=> L-Glutamine. 2 L-Glutamate + NADP+ <=> L-Glutamine + 2-Oxoglutarate + NADPH + H+ (R00114, EC 1.4.1.13). Catalysed by glutamate synthase (NADPH) large chain: gltB; glutamate synthase (NADPH) small chain: HUB94_14925.

This pathway is Microbial metabolism in diverse environments - Paenibacillus cellulosilyticus.
KEGG pathway pcel01120
Class: Pathway map
